Escherichia coli (SysBioChalmers/MESBcourse): Valine, Leucine, and Isoleucine Metabolism
Organism: Escherichia coli
16 reactions and 15 genes.

- (R)-2,3-Dihydroxy-3-methylbutanoate -> 3-Methyl-2-oxobutanoate + H2O in the cytoplasm. dihydroxy-acid dehydratase (2,3-dihydroxy-3-methylbutanoate) (EC 4.2.1.9), encoded by ECD_03649.
- 3-Methyl-2-oxobutanoate + Acetyl-CoA + H2O -> 3-Carboxy-3-hydroxy-4-methylpentanoate + CoA + H+ in the cytoplasm. 2-isopropylmalate synthase (EC 2.3.3.13), encoded by ECD_00076.
- 2-Isopropylmaleate + H2O <-> 3-Carboxy-3-hydroxy-4-methylpentanoate in the cytoplasm. 2-isopropylmalate hydratase (EC 4.2.1.33), encoded by ECD_00073 and ECD_00074.
- 2-Oxoglutarate + L-Valine <-> 3-Methyl-2-oxobutanoate + L-Glutamate in the cytoplasm. valine transaminase (EC 2.6.1.42, 2.6.1.6), encoded by ECD_03648.
- 3-Methyl-2-oxobutanoate + L-Alanine <-> Pyruvate + L-Valine in the cytoplasm. Valine-pyruvate aminotransferase (EC 2.6.1.66), encoded by ECD_03424.
- 2-Oxobutanoate + H+ + Pyruvate -> (S)-2-Aceto-2-hydroxybutanoate + CO2 in the cytoplasm. 2-aceto-2-hydroxybutanoate synthase (EC 2.2.1.6), encoded by (ECD_03554 and ECD_03555) or (ECD_00079 and ECD_00080).
- (S)-2-Aceto-2-hydroxybutanoate + H+ + NADPH <-> (R)-2,3-Dihydroxy-3-methylpentanoate + NADP+ in the cytoplasm. ketol-acid reductoisomerase (2-Acetolactate) (EC 1.1.1.86), encoded by ECD_03652.
- (R)-2,3-Dihydroxy-3-methylpentanoate -> (S)-3-Methyl-2-oxopentanoate + H2O in the cytoplasm. Dihydroxy-acid dehydratase (2,3-dihydroxy-3-methylpentanoate) (EC 4.2.1.9), encoded by ECD_03649.
- 2-Oxoglutarate + L-Isoleucine <-> (S)-3-Methyl-2-oxopentanoate + L-Glutamate in the cytoplasm. isoleucine transaminase (EC 2.6.1.42), encoded by ECD_03648.
- 4-Methyl-2-oxopentanoate + L-Glutamate -> 2-Oxoglutarate + L-Leucine in the cytoplasm. leucine transaminase (irreversible) (EC 2.6.1.42, 2.6.1.6, 2.6.1.67), encoded by ECD_03648 or ECD_03926.
- H+ + 2 Pyruvate -> (S)-2-Acetolactate + CO2 in the cytoplasm. acetolactate synthase (EC 2.2.1.6), encoded by (ECD_03554 and ECD_03555) or (ECD_00079 and ECD_00080).
- (R)-2,3-Dihydroxy-3-methylbutanoate + NADP+ <-> (S)-2-Acetolactate + H+ + NADPH in the cytoplasm. ketol-acid reductoisomerase (2,3-dihydroxy-3-methylbutanoate) (EC 1.1.1.383, 1.1.1.86), encoded by ECD_03652.
- 3-Carboxy-2-hydroxy-4-methylpentanoate + NAD+ -> 3-Carboxy-4-methyl-2-oxopentanoate + H+ + NADH in the cytoplasm. 3-isopropylmalate dehydrogenase (EC 1.1.1.85), encoded by ECD_00075.
- 3-Carboxy-4-methyl-2-oxopentanoate + H+ -> 4-Methyl-2-oxopentanoate + CO2 in the cytoplasm. 2-Oxo-4-methyl-3-carboxypentanoate decarboxylation (EC 1.1.1.85), spontaneous (no gene).
- 3-Carboxy-2-hydroxy-4-methylpentanoate <-> 2-Isopropylmaleate + H2O in the cytoplasm. 3-isopropylmalate dehydratase (EC 4.2.1.33), encoded by ECD_00073 and ECD_00074.
- L-Threonine -> 2-Oxobutanoate + Ammonium in the cytoplasm. L-threonine deaminase (EC 4.3.1.19), encoded by ECD_02984 or ECD_03650.